One subsystem of A_bin.23 (SizheQiu/OralMicroIX), a genome-scale metabolic model of an organism or community that the file does not name: 8 reactions and 7 genes.
The model file names no subsystems; reactions are grouped by the subsystem or pathway that their identifiers have in BiGG, VMH, KEGG or MetaCyc, so a group may be only a fragment of its pathway.

1. Sedoheptulose 1,7-bisphosphate D-glyceraldehyde-3-phosphate-lyase, EC 4.1.2.13
   Sedoheptulose 1,7-bisphosphate <-> Dihydroxyacetone phosphate + D-Erythrose 4-phosphate  (cytosol)
   Genes: k141_1446460_length_4127_cov_9_0000_5
   Rhea 30167, 30168; KEGG R01829; MetaNetX MNXR99461

2. Transaldolase, EC 2.2.1.2
   Glyceraldehyde 3-phosphate + Sedoheptulose 7-phosphate <-> D-Erythrose 4-phosphate + D-Fructose 6-phosphate  (cytosol)
   Rhea 17053, 17054; KEGG R01827; MetaNetX MNXR104715

3. Transketolase, EC 2.2.1.1
   D-Erythrose 4-phosphate + D-Xylulose 5-phosphate <-> D-Fructose 6-phosphate + Glyceraldehyde 3-phosphate  (cytosol)
   Genes: k141_261463_length_2337_cov_9_0000_2 or k141_659338_length_3619_cov_6_0000_2
   Rhea 27626, 27627; KEGG R01830; MetaNetX MNXR104869

4. Transketolase, EC 2.2.1.1
   Alpha-D-Ribose 5-phosphate + D-Xylulose 5-phosphate <-> Glyceraldehyde 3-phosphate + Sedoheptulose 7-phosphate  (cytosol)
   Genes: k141_261463_length_2337_cov_9_0000_2 or k141_659338_length_3619_cov_6_0000_2
   MetaNetX MNXR104868

5. Glucose 6 phosphate isomerase, EC 5.1.3.15, 5.3.1.9
   D-Glucose 6-phosphate <-> Beta D glucose 6 phosphate  (cytosol)
   Genes: k141_2237765_length_1816_cov_8_9988_3 or k141_264807_length_2381_cov_7_0000_1
   MetaNetX MNXR99909

6. Ribose-5-phosphate isomerase, EC 5.3.1.6
   Alpha-D-Ribose 5-phosphate <-> D-Ribulose 5-phosphate  (cytosol)
   MetaNetX MNXR104084

7. Ribulose 5-phosphate 3-epimerase, EC 5.1.3.1
   D-Ribulose 5-phosphate <-> D-Xylulose 5-phosphate  (cytosol)
   Genes: k141_75325_length_4913_cov_7_6278_3
   Rhea 13677, 13678; KEGG R01529; MetaNetX MNXR104083

8. Phosphoketolase (xylulose-5-phosphate utilizing)
   Phosphate + D-Xylulose 5-phosphate -> Acetyl phosphate + Glyceraldehyde 3-phosphate + H2O  (cytosol)
   Genes: k141_1028500_length_1725_cov_5_9962_1

Genes: k141_1446460_length_4127_cov_9_0000_5, k141_2237765_length_1816_cov_8_9988_3, k141_264807_length_2381_cov_7_0000_1, k141_1028500_length_1725_cov_5_9962_1, k141_75325_length_4913_cov_7_6278_3, k141_261463_length_2337_cov_9_0000_2, k141_659338_length_3619_cov_6_0000_2

Subsystem: Pentose phosphate pathway